bin_140 (David-Lee86/min-com-choc): UMP biosynthesis I
Organism: an organism or community that the file does not name
6 reactions and 13 genes.

reaction | equation | compartment | EC | gene rule | PMID
Carbon-dioxide:L-glutamine amido-ligase (ADP-forming, | 2 ATP + L-glutamine + hydrogencarbonate + H2O => L-glutamate + carbamoyl phosphate + 2 ADP + phosphate + 2 H+ | cytosol | - | (bin_140_contig54_4753_5454_+) or (bin_140_contig41_1961_3037_+) or (bin_140_contig48_8426_8674_-) or (bin_140_contig54_4376_4726_+) or (bin_140_contig54_5454_8627_+) or (bin_140_contig41_3195_3701_+) or (bin_140_contig48_7206_7556_-) or (bin_140_contig48_7728_8300_-) | -
Carbamoyl-phosphate:L-aspartate carbamoyltransferase | L-aspartate + carbamoyl phosphate => H+ + N-carbamoyl-L-aspartate + phosphate | cytosol | - | bin_140_contig54_2184_3107_+ | -
(S)-Dihydroorotate amidohydrolase | H+ + N-carbamoyl-L-aspartate => (S)-dihydroorotate + H2O | cytosol | - | bin_140_contig54_3109_4365_+ | -
dihydoorotic acid dehydrogenase (quinone8) | an electron-transfer quinone + (S)-dihydroorotate => an electron-transfer quinol + orotate | cytosol | - | bin_140_contig54_10029_10964_+ | -
Orotidine-5'-phosphate:pyrophosphate phosphoribosyltransferase | 5-phospho-α-D-ribose 1-diphosphate + orotate => orotidine 5'-phosphate + diphosphate | cytosol | - | bin_140_contig54_9370_10008_+ | -
Orotidine-5'-phosphate carboxy-lyase | H+ + orotidine 5'-phosphate => CO2 + UMP | cytosol | - | bin_140_contig54_8655_9368_+ | -

Genes: bin_140_contig54_8655_9368_+, bin_140_contig54_4753_5454_+, bin_140_contig41_1961_3037_+, bin_140_contig48_8426_8674_-, bin_140_contig54_4376_4726_+, bin_140_contig54_5454_8627_+, bin_140_contig41_3195_3701_+, bin_140_contig48_7206_7556_-, bin_140_contig48_7728_8300_-, bin_140_contig54_3109_4365_+, bin_140_contig54_2184_3107_+, bin_140_contig54_10029_10964_+, bin_140_contig54_9370_10008_+